iEhel (maureencarey/paradigm): genome-scale metabolic model of an organism or community that the file does not name
File final_EhellemATCC50504.xml in the GitHub repository maureencarey/paradigm.

The model has 896 reactions, 892 metabolites and 80 genes. Metabolites by compartment: cytoplasm 736, extracellular 156.
The model file names no subsystems; reactions are grouped by the subsystem or pathway that their identifiers have in BiGG, VMH, KEGG or MetaCyc, so a group may be only a fragment of its pathway.

Subsystems (reactions, genes):
- Exchange and demand reactions: 156, 0
- Glycerolipid metabolism: 57, 0
- Transport, extracellular: 54, 5
- Nucleotide Salvage Pathway: 48, 5
- Transport, Inner Membrane: 45, 0
- Cofactor and Prosthetic Group Biosynthesis: 39, 12
- Transport: 39, 0
- Glycerophospholipid metabolism: 29, 6
- Glycolysis / Gluconeogenesis: 23, 7
- tRNA charging: 21, 1
- Alternate Carbon Metabolism: 20, 4
- Cell Envelope Biosynthesis: 19, 0
- Lipopolysaccharide Biosynthesis / Recycling: 17, 0
- Fatty Acid Metabolism: 16, 0
- Reactions with no subsystem: 15, 0
- Fatty Acid Degradation: 13, 0
- Pentose phosphate pathway: 12, 2
- Phospholipid Biosynthesis: 12, 0
- Lipids: 12, 0
- Valine, leucine and isoleucine degradation: 11, 0
- Membrane Lipid Metabolism: 10, 0
- Glycine and Serine Metabolism: 8, 0
- Oxidative Phosphorylation: 8, 0
- Folate biosynthesis: 8, 0
- Fatty acid activation: 7, 0
- Purine metabolism: 7, 3
- Pyruvate metabolism: 6, 0
- Inorganic Ion Transport and Metabolism: 6, 2
- Folate Metabolism: 5, 0
- Cysteine Metabolism: 5, 0
- Purine and Pyrimidine Biosynthesis: 5, 0
- Nucleotides: 5, 3
- Energy Metabolism: 5, 0
- Fructose and mannose metabolism: 5, 3
- Peptide metabolism: 5, 0
- Glutamate metabolism: 4, 0
- Sterol Biosynthesis: 4, 1
- Threonine and Lysine Metabolism: 4, 1
- Valine, leucine, and isoleucine metabolism: 4, 0
- Inositol phosphate metabolism: 4, 8
- Methylglyoxal Metabolism: 3, 0
- Lipid & Cell Wall Metabolism: 3, 0
- Glutathione metabolism: 3, 0
- Fatty acid biosynthesis: 3, 0
- NAD Metabolism: 3, 1
- Glycine, serine and threonine metabolism: 3, 0
- Selenoamino acid metabolism: 3, 1
- Phosphoglycerolipid metabolism: 3, 0
- Retinol metabolism: 3, 0
- Glycolysis / Gluconeogenesis;Carbon fixation: 3, 1
- Glycoprotein Metabolism: 3, 0
- Biomass and maintenance functions: 2, 5
- Aminosugars metabolism: 2, 1
- Nucleotide Metabolism: 2, 0
- ATP-driven transport: 2, 0
- Alanine and Aspartate Metabolism: 2, 0
- Pentose and glucuronate interconversions: 2, 1
- Cholesterol metabolism: 2, 0
- Nucleotides and nucleic acids: 2, 0
- Phospholipid Metabolism: 2, 0
- Sphingolipid metabolism: 2, 1
- Quinone Biosynthesis: 2, 0
- One carbon pool by folate: 2, 0
- Arginine and proline metabolism: 2, 0
- Anaplerotic Reactions: 2, 0
- Starch and sucrose metabolism: 2, 3
- Porphyrin and chlorophyll metabolism: 2, 2
- Amino acids and related molecules: 2, 0
- Murein Recycling: 2, 0
- Carbon fixation: 2, 1
- Glyoxylate Metabolism: 2, 0
- Valine, leucine and isoleucine biosynthesis: 2, 0
- Teichoic acid biosynthesis: 1, 0
- Gluconeogenesis: 1, 0
- Benzoate degradation: 1, 0
- ROS Detoxification: 1, 0
- Cofactor and Prosthetic Group Metabolism: 1, 0
- Riboflavin metabolism: 1, 0
- Xylose Metabolism: 1, 0
- Amino sugar and nucleotide sugar metabolism: 1, 0
- Carbohydrates and related molecules: 1, 0
- Phosphate and sulfur: 1, 0
- Complex Alcohol Metabolism: 1, 0
- Methionine Metabolism: 1, 0
- Other Amino Acid Metabolism: 1, 0
- Tetrahydrobiopterin: 1, 0
- Nitrite metabolism: 1, 0
- Lipid Metabolism: 1, 0
- Translation: 1, 0
- Central Metabolism: 1, 0
- Aromatic Compound degradation: 1, 0
- N-Glycan biosynthesis: 1, 0
- Alternate Carbon, Butanediol Metabolism: 1, 0
- Tyrosine, Tryptophan, and Phenylalanine Metabolism: 1, 1
- Citrate cycle (TCA cycle): 1, 2
- Vitamins and Cofactor Biosynthesis: 1, 3
- TETRAHYDROBIOPTERIN METABOLISM: 1, 2
- Aromatic Acid Breakdown: 1, 1
- Urea cycle/amino group metabolism: 1, 1
- Butanoate metabolism: 1, 1
- Redox Metabolism: 1, 0
- Glycolysis/Gluconeogensis/Butanoate metabolism: 1, 0
- Pyruvate metabolism;Glyoxylate metabolism: 1, 0
- Biosynthesis of steroids: 1, 1
- Pentose phosphate pathway;Carbon fixation: 1, 0
- Transport, ABC system: 1, 0
- Glycolysis / Gluconeogenesis;Alanine and aspartate metabolism: 1, 0
- Phenylalanine, tyrosine and tryptophan biosynthesis: 1, 1
- Starch metabolism: 1, 2
- Lysine metabolism: 1, 1
- Intracellular demand: 1, 0
- Nitrogen metabolism: 1, 0
- Fatty acid elongation: 1, 0
- Alternate Carbon and Nitrogen source, Dipeptide Metabolism: 1, 0
- Amino acid metabolism: Alanine, Aspartate and Glutamate metabolism: 1, 0
- Citric Acid Cycle: 1, 0
- Alanine, aspartate and glutamate metabolism: 1, 0
- Transport, mitochondria: 1, 0
- Amino Acid Metabolism: 1, 0
- Glycine, serine and threonine metabolism;Lysine biosynthesis: 1, 0

Biomass reaction generic_biomass: 0.1364 L-Alanine + 0.1349 L-Arginine + 0.6245 L-Asparagine + 0.2994 L-Aspartate + 60.01 ATP + 0.0674 L-Cysteine + 0.1353 L-Glutamine + 0.3505 L-Glutamate + 0.1827 Glycine + 0.1063 L-Histidine + 0.3566 L-Isoleucine + 0.3405 L-Leucine + 0.5124 L-Lysine + 0.1019 L-Methionine + 0.1823 L-Phenylalanine + 0.1085 L-Proline + 0.3055 L-Serine + 0.2045 L-Threonine + 0.02095 L-Tryptophan + 0.1379 L-Tyrosine + 0.203 L-Valine => 59.81 ADP + biomass + 59.81 H+ + 59.806 Phosphate

Biomass reaction protein aggregate reaction for biomass: 0.1364 L-Alanyl-tRNA(Ala) + 0.1349 L-Arginyl-tRNA(Arg) + 0.6245 L-Asparaginyl-tRNA(Asn) + 0.2994 L-Aspartyl-tRNA(Asp) + 0.0674 L-Cysteinyl-tRNA(Cys) + 0.1 N Formylmethionyl tRNA + 0.1353 L-Glutaminyl-tRNA(Gln) + 0.3505 L-Glutamyl-tRNA(Glu) + 0.1827 Glycyl-tRNA(Gly) + 0.1063 L-Histidyl-tRNA(His) + 0.3566 L-Isoleucyl-tRNA(Ile) + 0.3405 L-Leucyl-tRNA(Leu) + 0.5124 L-Lysine-tRNA (Lys) + 0.1019 L-Methionyl-tRNA (Met) + 0.1823 L-Phenylalanyl-tRNA(Phe) + 0.1085 L-Prolyl-tRNA(Pro) + 0.3055 L-Seryl-tRNA(Ser) + 0.2045 L-Threonyl-tRNA(Thr) + 0.02095 L-Tryptophanyl-tRNA(Trp) + 0.1379 L-Tyrosyl-tRNA(Tyr) + 0.203 L-Valyl-tRNA(Val) => protein